Lactobacillus helveticus strain 459_LHEL (Tjmoutinho/Lactobacillus), a genome-scale metabolic model of Lactobacillus helveticus: subsystems with one or two reactions
The model file names no subsystems; reactions are grouped by the subsystem or pathway that their identifiers have in BiGG, VMH, KEGG or MetaCyc, so a group may be only a fragment of its pathway.

Limonene and pinene degradation
1. trans-2-Methyl-5-isopropylhexa-2,5-dienal dehydrogenase, EC 1.2.1.-
   H2O + NAD + trans-2-Methyl-5-isopropylhexa-2,5-dienal ⇌ NADH + 2 H+ + trans-2-Methyl-5-isopropylhexa-2,5-dienoic acid  (cytosol)
   Genes: 1587_._24_._peg_._1131
2. cis-2-Methyl-5-isopropylhexa-2,5-dienal dehydrogenase, EC 1.2.1.-
   H2O + NAD + cis-2-Methyl-5-isopropylhexa-2,5-dienal ⇌ NADH + 2 H+ + cis-2-Methyl-5-isopropylhexa-2,5-dienoic acid  (cytosol)
   Genes: 1587_._24_._peg_._1131

S-adenosyl-L-methionine cycle I
1. S-ribosylhomocysteine lyase, EC 4.4.1.21
   S-Ribosylhomocysteine → Homocysteine + 4-5-dihydroxy-2-3-pentanedione  (cytosol)
   Genes: 1587_._24_._peg_._706

Methane metabolism
1. ATP:D-fructose-6-phosphate 1-phosphotransferase, EC 2.7.1.11
   ATP + D-fructose-6-phosphate ⇌ ADP + H+ + D-fructose-1,6-bisphosphate  (cytosol)
   Genes: 1587_._24_._peg_._1665 or (1587_._24_._peg_._884 or 1587_._24_._peg_._885)
2. D-fructose-1,6-bisphosphate D-glyceraldehyde-3-phosphate-lyase (glycerone-phosphate-forming), EC 4.1.2.13
   D-fructose-1,6-bisphosphate ⇌ Glycerone-phosphate + Glyceraldehyde3-phosphate  (cytosol)
   Genes: 1587_._24_._peg_._1856

Citrate cycle (TCA cycle)
1. acetyl-CoA:oxaloacetate C-acetyltransferase [(pro-S)-carboxymethyl-forming, ADP-phosphorylating], EC 2.3.3.8
   ATP + CoA + Citrate ⇌ ADP + Phosphate + Acetyl-CoA + Oxaloacetate  (cytosol)
   Genes: 1587_._24_._peg_._333
2. (S)-malate hydro-lyase (fumarate-forming), EC 4.2.1.2
   L-Malate ⇌ H2O + Fumarate  (cytosol)
   Genes: 1587_._24_._peg_._1701

(aminomethyl)phosphonate degradation
1. diphosphate phosphohydrolase, EC 3.6.1.1
   H2O + PPi → 2 Phosphate + H+  (cytosol)
   Genes: 1587_._24_._peg_._1222

beta-Alanine metabolism
1. N-Acetyl-beta-alanine amidohydrolase, EC 3.5.1.21
   H2O + N-Acetyl-beta-alanine ⇌ Acetate + beta-Alanine  (cytosol)
   Genes: 1587_._24_._peg_._488

Phosphonate and phosphinate metabolism
1. CTP:ethanolamine-phosphate cytidylyltransferase, EC 2.7.7.14
   CTP + Ciliatine ⇌ PPi + H+ + CMPciliatine  (cytosol)
   Genes: 1587_._24_._peg_._1759

Ascorbate and aldarate metabolism
1. galactarate hydro-lyase (5-dehydro-4-deoxy-D-glucarate-forming), EC 4.2.1.42
   D-Mucic acid → H2O + 5-Dehydro-4-deoxy-D-glucarate  (cytosol)
   Genes: 1587_._24_._peg_._246
2. rxn07493, EC 2.7.7.-, 2.7.7.69
   Phosphate + H+ + GDP-L-galactose ⇌ GDP + L-Galactose 1-phosphate  (cytosol)
   Genes: 1587_._24_._peg_._1639

Taurine and hypotaurine metabolism
1. ATP:acetate phosphotransferase, EC 2.7.2.1, 2.7.2.15
   ATP + Acetate ⇌ ADP + Acetylphosphate  (cytosol)
   Genes: 1587_._24_._peg_._1077 or 1587_._24_._peg_._334
2. acetyl-CoA:phosphate acetyltransferase, EC 2.3.1.8
   Phosphate + Acetyl-CoA ⇌ CoA + Acetylphosphate  (cytosol)
   Genes: 1587_._24_._peg_._362

pyruvate fermentation to opines
1. N-(D-1-carboxyethyl)-beta-alanine:NAD+ oxidoreductase (beta-alanine-forming), EC 1.5.1.26
   H2O + NAD + beta-Alanopine ⇌ NADH + Pyruvate + H+ + beta-Alanine  (cytosol)
   Genes: 1587_._24_._peg_._1392

Phenylalanine metabolism
1. acetaldehyde:NAD+ oxidoreductase (CoA-acetylating), EC 1.2.1.10
   NAD + CoA + Acetaldehyde ⇌ NADH + Acetyl-CoA + H+  (cytosol)
   Genes: 1587_._24_._peg_._11
2. L-phenylalanine carboxy-lyase (phenylethylamine-forming), EC 4.1.1.28, 4.1.1.53
   L-Phenylalanine + H+ → CO2 + Phenethylamine  (cytosol)
   Genes: 1587_._24_._peg_._1124

Fatty Acid Degradation
1. Acetyl-CoA:acetyl-CoA C-acetyltransferase, EC 2.3.1.9
   2 Acetyl-CoA ⇌ CoA + Acetoacetyl-CoA  (cytosol)
   Genes: 1587_._24_._peg_._1789 or 1587_._24_._peg_._1789
2. primary_alcohol:NAD+ oxidoreductase, EC 1.1.1.1, 1.1.1.71
   NAD + 1-Alcohol ⇌ NADH + H+ + RCHO  (cytosol)
   Genes: 1587_._24_._peg_._11 or 1587_._24_._peg_._1517 or 1587_._24_._peg_._1518 or 1587_._24_._peg_._1618

L-proline biosynthesis II (from arginine)
1. L-Citrulline N5-carbamoyldihydrolase, EC 3.5.1.20
   H2O + 2 H+ + Citrulline ⇌ CO2 + NH3 + Ornithine  (cytosol)
   Genes: 1587_._24_._peg_._50 or 1587_._24_._peg_._553 or 1587_._24_._peg_._554

poly(ribitol phosphate) wall teichoic acid biosynthesis I (B. subtilis)
1. UDP-N-acetyl-D-mannosamine:N-acetyl-beta-D-glucosaminyldiphosphoundecaprenol beta-1,4-N-acetylmannosaminyltransferase, EC 2.4.1.187
   UDP-N-acetyl-D-mannosamine + Undecaprenyl diphospho N-acetyl-glucosamine ⇌ UDP + N-Acetyl-beta-D-mannosaminyl-1,4-N-acetyl-D- glucosaminyldiphosphoundecaprenol  (cytosol)
   Genes: 1587_._24_._peg_._1722

Steroid biosynthesis
1. rxn07312, EC 2.1.1.41
   S-Adenosyl-L-methionine + Cycloartenol ⇌ S-Adenosyl-homocysteine + H+ + 24-Methylenecycloartanol  (cytosol)
   Genes: 1587_._24_._peg_._1393
2. S-Adenosyl-L-methionine:zymosterol C-methyltransferase, EC 2.1.1.41
   S-Adenosyl-L-methionine + Zymosterol ⇌ S-Adenosyl-homocysteine + H+ + Fecosterol  (cytosol)
   Genes: 1587_._24_._peg_._1393

Sphingolipid metabolism
1. Sphingomyelin cholinephosphohydrolase, EC 3.1.4.12
   H2O + Sphingomyelin ⇌ H+ + Ceramide + Phosphocholine  (cytosol)
   Genes: 1587_._24_._peg_._1669

fructan biosynthesis
1. sucrose:sucrose 1'-beta-D-fructosyltransferase, EC 2.4.1.99
   2 Sucrose ⇌ D-Glucose + 1F-beta-D-Fructosylsucrose  (cytosol)
   Genes: 1587_._24_._peg_._1725

glycerol degradation I
1. glycerol transport in/out via diffusion reversible
   Glycerol [cytosol] ⇌ Glycerol [extracellular]
   Genes: 1587_._24_._peg_._1871 or 1587_._24_._peg_._989

citrate lyase activation
1. ATP:3'-dephospho-CoA 5-triphosphoribosyltransferase, EC 2.4.2.52, 2.7.8.25
   ATP + Dephospho-CoA ⇌ Adenine + 2'-(5''-triphosphoribosyl)-3'-dephospho-CoA  (cytosol)
   Genes: 1587_._24_._peg_._314

Inositol phosphate metabolism
1. ATP:1D-myo-inositol-1,3,4,6-tetrakisphosphate 5-phosphotransferase, EC 2.7.1.140
   ATP + Inositol 1,3,4,6-tetrakisphosphate ⇌ ADP + Inositol 1,3,4,5,6-pentakisphosphate  (cytosol)
   Genes: 1587_._24_._peg_._807

Clavulanic acid biosynthesis
1. rxn03762, EC 2.5.1.66
   L-Arginine + Glyceraldehyde3-phosphate ⇌ Phosphate + H+ + L-N2-(2-Carboxyethyl)arginine  (cytosol)
   Genes: 1587_._24_._peg_._468

Riboflavin metabolism
1. ATP:riboflavin 5'-phosphotransferase, EC 2.7.1.26
   ATP + Riboflavin ⇌ ADP + FMN + H+  (cytosol)
   Genes: 1587_._24_._peg_._1406 and 1587_._24_._peg_._1406
2. ATP:FMN adenylyltransferase, EC 2.7.7.2
   ATP + FMN → PPi + FAD  (cytosol)
   Genes: 1587_._24_._peg_._1406 and 1587_._24_._peg_._1406

Synthesis and degradation of ketone bodies
1. acetyl-CoA:acetoacetyl-CoA C-acetyltransferase (thioester-hydrolysing, carboxymethyl-forming), EC 2.3.3.10, 4.1.3.5
   H2O + Acetyl-CoA + Acetoacetyl-CoA → CoA + H+ + HMG-CoA  (cytosol)
   Genes: 1587_._24_._peg_._1791

Ether lipid metabolism
1. rxn07261, EC 2.7.8.1
   CMP + 2 H+ + Plasmenylethanolamine ⇌ CDPethanolamine + 1-Alkenyl-2-acylglycerol  (cytosol)
   Genes: 1587_._24_._peg_._604
2. CDPethanolamine:1-alkyl-2-acylglycerol ethanolaminephosphotransferase, EC 2.7.8.1
   CDPethanolamine + 1-Alkyl-2-acylglycerol ⇌ CMP + 2 H+ + 1-Alkyl-2-acylglycerophosphoethanolamine  (cytosol)
   Genes: 1587_._24_._peg_._604

succinoglycan biosynthesis
1. UDP galactose:undecaprenyl-phosphate galactose phosphotransferase, EC 2.7.8.6
   UDP-galactose + Undecaprenylphosphate ⇌ UMP + alpha-D-Galactosyl-diphosphoundecaprenol  (cytosol)
   Genes: 1587_._24_._peg_._658

Polycyclic aromatic hydrocarbon degradation
1. rxn03921, EC 1.2.1.-
   H2O + NAD + 1-Hydroxy-2-naphthaldehyde ⇌ NADH + 2 H+ + 1-Hydroxy-2-naphthoate  (cytosol)
   Genes: 1587_._24_._peg_._1131
2. 2-formylbenzoate:NAD+ oxidoreductase, EC 1.2.1.78
   H2O + NAD + o-Formylbenzoic acid ⇌ NADH + 2 H+ + Phthalate  (cytosol)
   Genes: 1587_._24_._peg_._1131

Lysine degradation
1. 6-Amino-2-oxohexanoate cyclation
   2-Oxo-6-aminocaproate → H2O + H+ + delta1-Piperideine-2-carboxylate  (cytosol)

Chloroalkane and chloroalkene degradation
1. trans-3-Chloro-2-propene-1-ol:NAD+ oxidoreductase, EC 1.1.1.1
   NAD + trans-3-Chloro-2-propene-1-ol ⇌ NADH + H+ + 3-Chloroallyl aldehyde  (cytosol)
   Genes: 1587_._24_._peg_._11 or 1587_._24_._peg_._1517 or 1587_._24_._peg_._1518 or 1587_._24_._peg_._1618
2. cis-3-Chloro-2-propene-1-ol:NAD+ oxidoreductase, EC 1.1.1.1
   NAD + cis-3-Chloro-2-propene-1-ol ⇌ NADH + H+ + cis-3-Chloroallyl aldehyde  (cytosol)
   Genes: 1587_._24_._peg_._11 or 1587_._24_._peg_._1517 or 1587_._24_._peg_._1518 or 1587_._24_._peg_._1618

Flavone and flavonol biosynthesis
1. S-Adenosyl-L-methionine:5,7,4'-trihydroxyflavone 4'-O-methyltransferase, EC 2.1.1.75
   S-Adenosyl-L-methionine + Apigenin ⇌ S-Adenosyl-homocysteine + H+ + Acacetin  (cytosol)
   Genes: 1587_._24_._peg_._1425

Butanoate metabolism
1. (R)-Acetoin racemase, EC 5.1.2.4
   ACTN ⇌ (S)-Acetoin  (cytosol)
   Genes: 1587_._24_._peg_._1457

rubber biosynthesis
1. Farnesyl diphosphate:Isopentenyl diphosphate farnesyl cistransferase, EC 2.5.1.-
   Isopentenyldiphosphate + Farnesyldiphosphate → PPi + H+ + trans,trans,cis-Geranylgeranyl diphosphate  (cytosol)
   Genes: 1587_._24_._peg_._1418

Nitrogen metabolism
1. nitrite:NADP+ oxidoreductase, EC 1.7.1.2, 1.7.1.3
   H2O + NADP + Nitrite ⇌ NADPH + H+ + Nitrate  (cytosol)
   Genes: 1587_._24_._peg_._1585

sophoraflavanone G biosynthesis
1. dimethylallyl-diphosphate:leachianone-G 2''-dimethylallyltransferase, EC 2.5.1.71
   DMAPP + Leachianone G ⇌ PPi + H+ + Sophoraflavanone G  (cytosol)
   Genes: 1587_._24_._peg_._1782

glycerol degradation V
1. Phosphoenolpyruvate:glycerone phosphotransferase, EC 2.7.1.121
   Phosphoenolpyruvate + Glycerone ⇌ Pyruvate + Glycerone-phosphate  (cytosol)
   Genes: 1587_._24_._peg_._986 or 1587_._24_._peg_._986 or 1587_._24_._peg_._987 or 1587_._24_._peg_._988

heterolactic fermentation
1. rxn11040, EC 1.1.1.343, 1.1.1.44
   NAD + 6-Phospho-D-gluconate ⇌ NADH + CO2 + D-Ribulose5-phosphate  (cytosol)
   Genes: 1587_._24_._peg_._850

ATP biosynthesis
1. F(1)-ATPase, EC 3.6.3.14, 7.1.2.2
   ADP [cytosol] + Phosphate [cytosol] + 4 H+ [extracellular] ⇌ H2O [cytosol] + ATP [cytosol] + 3 H+ [cytosol]
   Genes: 1587_._24_._peg_._306 and 1587_._24_._peg_._307 and 1587_._24_._peg_._308 and 1587_._24_._peg_._309

D-Alanine metabolism
1. alanine racemase, EC 5.1.1.1
   L-Alanine ⇌ D-Alanine  (cytosol)
   Genes: 1587_._24_._peg_._1341 or 1587_._24_._peg_._1993
2. D-AlanineD-Alanine ligase (ADP-forming), EC 6.3.2.4
   ATP + 2 D-Alanine → ADP + Phosphate + H+ + Ala-Ala  (cytosol)

Lipopolysaccharide biosynthesis
1. CTP:3-deoxy-D-manno-octulosonate cytidylyltransferase, EC 2.7.7.38
   CTP + KDO → PPi + H+ + CMP-KDO  (cytosol)
   Genes: 1587_._24_._peg_._1417

superpathway of methylglyoxal degradation
1. D-lactate dehydrogenase, EC 1.1.-.-, 1.1.2.4, 1.1.5.-
   D-Lactate + Ubiquinone-8 → Pyruvate + Ubiquinol-8  (cytosol)
   Genes: 1587_._24_._peg_._1928

aerobic respiration I (cytochrome c)
1. dihydronicotinamide adenine dinucleotide-coenzyme Q reductase, EC 1.6.5.2, 1.6.5.3, 1.6.5.9
   NADH + H+ + Ubiquinone-8 → NAD + Ubiquinol-8  (cytosol)
   Genes: 1587_._24_._peg_._1144

dibenzothiophene desulfurization
1. 2'-hydroxybiphenyl-2-sulfinate sulfohydrolase, EC 3.13.1.3
   H2O + 2'-Hydroxybiphenyl-2-sulfinate ⇌ Sulfite + 2-Biphenylol  (cytosol)
   Genes: 1587_._24_._peg_._455

Carotenoid biosynthesis
1. violaxanthin-neoxanthin isomerase (epoxide-opening), EC 5.3.99.9
   Violaxanthin ⇌ Neoxanthin  (cytosol)
   Genes: 1587_._24_._peg_._1265 or 1587_._24_._peg_._80
2. violaxanthin-neoxanthin isomerase (epoxide-opening), EC 5.3.99.9
   9'-cis-Neoxanthin ⇌ 9-cis-Violaxanthin  (cytosol)
   Genes: 1587_._24_._peg_._1265 or 1587_._24_._peg_._80

Cyanoamino acid metabolism
1. (Z)-phenylacetaldehyde-oxime hydro-lyase, EC 4.99.1.7
   (Z)-Phenylacetaldehyde oxime ⇌ H2O + Benzyl cyanide  (cytosol)
   Genes: 1587_._24_._peg_._1341

ophiobolin F biosynthesis
1. geranylgeranyl-diphosphate:isopentenyl-diphosphate transtransferase, EC 2.5.1.81
   Isopentenyldiphosphate + Geranylgeranyl diphosphate → PPi + H+ + pendp  (cytosol)
   Genes: 1587_._24_._peg_._1254

Metabolism of xenobiotics by cytochrome P450
1. Trichloroethanol:NAD+ oxidoreductase, EC 1.1.1.1
   NADH + H+ + Chloral hydrate ⇌ H2O + NAD + Trichloroethanol  (cytosol)
   Genes: 1587_._24_._peg_._11 or 1587_._24_._peg_._1517 or 1587_._24_._peg_._1518 or 1587_._24_._peg_._1618

Glycosphingolipid biosynthesis - ganglio series
1. CMP-N-acetylneuraminate:alpha-N-acetylneuraminyl-2,3-beta-D-galactoside alpha-2,8-N-acetylneuraminyltransferase, EC 2.4.99.8
   CMP-N-acetylneuraminate + GM3 ⇌ CMP + H+ + GD3  (cytosol)
   Genes: 1587_._24_._peg_._1469

Benzoate degradation
1. 4-Carboxymuconolactone carboxy-lyase, EC 4.1.1.44
   H+ + 4-Carboxymuconolactone → CO2 + 3-oxoadipate-enol-lactone  (cytosol)
   Genes: 1587_._24_._peg_._9
2. 4-hydroxybenzoate,NADPH:oxygen oxidoreductase (1-hydroxylating, decarboxylating), EC 1.14.13.64
   H2O + NADP + CO2 + Quinol → NADPH + O2 + 2 H+ + 4-Hydroxybenzoate  (cytosol)

vicianin bioactivation
1. rxn02604, EC 3.2.1.119
   Mandelonitrile + Vicianose ⇌ H2O + (R)-Vicianin  (cytosol)
   Genes: 1587_._24_._peg_._702

L-lysine biosynthesis V
1. rxn04658, EC 1.2.1.-
   NADPH + H+ + N2-Acetyl-L-aminoadipyl-delta-phosphate → NADP + Phosphate + N2-Acetyl-L-aminoadipate semialdehyde  (cytosol)
   Genes: 1587_._24_._peg_._1131

Glycerolipid metabolism
1. Glycerol:NAD+ oxidoreductase, EC 1.1.1.-, 1.1.1.1, 1.1.1.21
   NAD + Glycerol ⇌ NADH + H+ + D-Glyceraldehyde  (cytosol)
   Genes: 1587_._24_._peg_._11 or 1587_._24_._peg_._1517 or 1587_._24_._peg_._1518 or 1587_._24_._peg_._1618

Drug metabolism - other enzymes
1. 5'-deoxy-5-fluorocytidine aminohydrolase, EC 3.5.4.5
   H2O + H+ + 5'-Deoxy-5-fluorocytidine ⇌ NH3 + Doxifluridine  (cytosol)
   Genes: 1587_._24_._peg_._1472

C5-Branched dibasic acid metabolism
1. methyloxaloacetate carboxy-lyase (2-oxobutanoate-forming), EC 4.1.1.3
   CO2 + 2-Oxobutyrate ⇌ H+ + Methyloxaloacetate  (cytosol)
   Genes: 1587_._24_._peg_._1191
2. (3S)-citramalyl-CoA hydro-lyase (itaconyl-CoA-forming), EC 4.2.1.56
   L-Citramalyl-CoA ⇌ H2O + Itaconyl-CoA  (cytosol)
   Genes: 1587_._24_._peg_._40

sedoheptulose bisphosphate bypass
1. ATP:Sedoheptulose 7-phosphate 1-phosphotransferase, EC 2.7.1.11
   ATP + Sedoheptulose7-phosphate ⇌ ADP + H+ + Sedoheptulose 1,7-bisphosphate  (cytosol)
   Genes: 1587_._24_._peg_._1665 or (1587_._24_._peg_._884 or 1587_._24_._peg_._885)

Glyoxylate and dicarboxylate metabolism
1. hydroxypyruvate carboxy-lyase (glycolaldehyde-forming), EC 4.1.1.40
   H+ + Hydroxypyruvate ⇌ CO2 + Glycolaldehyde  (cytosol)
   Genes: 1587_._24_._peg_._9

pentose phosphate pathway (oxidative branch) I
1. D-glucose-6-phosphate:NADP+ 1-oxidoreductase, EC 1.1.1.363, 1.1.1.49
   NADP + D-glucose-6-phosphate ⇌ NADPH + H+ + 6-phospho-D-glucono-1-5-lactone  (cytosol)
   Genes: 1587_._24_._peg_._1063

superpathway of pentose and pentitol degradation
1. D-Arabinonate hydro-lyase, EC 4.2.1.5
   D-Arabinonate ⇌ H2O + 2-Dehydro-3-deoxy-D-xylonate  (cytosol)
   Genes: 1587_._24_._peg_._1812 or 1587_._24_._peg_._1878

Fatty acid biosynthesis
1. fatty-acyl-ACP hydrolase, EC 3.1.2.14
   ocdca + ACP → H2O + Octadecanoyl-ACP  (cytosol)
2. FabH, EC 2.3.1.180
   CoA + CO2 + Acetoacetyl-ACP → Acetyl-CoA + Malonyl-acyl-carrierprotein-  (cytosol)

L-leucine degradation I
1. 4-methyl-2-oxopentanoate:NAD+ oxidoreductase (CoA-mehtylpropanoylating), EC 1.2.1.25
   NAD + CoA + 4MOP → NADH + CO2 + Isovaleryl-CoA  (cytosol)

L-isoleucine degradation I
1. (S)-3-methyl-2-oxopentanoate:NAD+ 2-oxidoreductase (CoA-methylbutanoylating), EC 1.2.1.-, 1.2.1.25
   NAD + CoA + 3MOP → NADH + CO2 + 2-Methylbutyryl-CoA  (cytosol)

glycine betaine biosynthesis IV (from glycine)
1. S-adenosyl-L-methionine:N,N-dimethylglycine N-methyltransferase, EC 2.1.1.-, 2.1.1.157, 2.1.1.161
   S-Adenosyl-homocysteine + H+ + BET → S-Adenosyl-L-methionine + Dimethylglycine  (cytosol)
2. S-adenosyl-L-methionine:sarcosine N-methyltransferase, EC 2.1.1.-, 2.1.1.156, 2.1.1.157
   S-Adenosyl-homocysteine + H+ + Dimethylglycine → S-Adenosyl-L-methionine + Sarcosine  (cytosol)

enterobacterial common antigen biosynthesis
1. UDP-N-acetyl-D-glucosamine:undecaprenyl-phosphate N-acetyl-D-glucosamine phosphotransferase, EC 2.7.8.33
   UDP-N-acetylglucosamine + Undecaprenylphosphate → UMP + Undecaprenyl diphospho N-acetyl-glucosamine  (cytosol)